Inositol phosphate metabolism in an organism or community that the file does not name
Subsystem of gapfilled_cpd00028_c0 (C-CoMP-STC/GEM-mit1002), a genome-scale metabolic model of an organism or community that the file does not name. It holds 3 reactions and 1 gene.
The model file names no subsystems; reactions are grouped by the subsystem or pathway that their identifiers have in BiGG, VMH, KEGG or MetaCyc, so a group may be only a fragment of its pathway.

reaction | equation | compartment | EC | gene rule | PMID
1D-myo-Inositol 1-phosphate phosphohydrolase | H2O + Inositol 1-phosphate -> Phosphate + L-Inositol | cytosol | 3.1.3.25 | 2709 | -
1D-myo-Inositol 4-phosphate phosphohydrolase | H2O + Inositol 4-phosphate -> Phosphate + L-Inositol | cytosol | 3.1.3.25 | 2709 | -
3D-(3,5/4)-Trihydroxycyclohexane-1,2-dione acylhydrolase (decyclizing) | H+ + 5-Deoxy glucuronic acid -> H2O + DKDI | cytosol | 3.7.1.-, 3.7.1.22 | - | -